One subsystem of AGORA2 Enterococcus faecium UAA951, a genome-scale metabolic model of Enterococcus faecium UAA951, version 2.01: 11 reactions and 10 genes.

reaction | equation | compartment | EC | gene rule | PMID
N-Acetylglucosamine Kinase | N-acetyl-D-glucosamine + ATP -> N-acetyl-D-glucosamine 6-phosphate(2-) + ADP + H+ | cytosol | 2.7.1.59 | - | -
N-Acetylglucosamine-6-Phosphate Deacetylase | N-acetyl-D-glucosamine 6-phosphate(2-) + H2O -> Acetate + D-Glucosamine 6-phosphate | cytosol | 3.5.1.25 | U9I_RS07050 | -
Glucosamine-6-Phosphate Deaminase | D-Glucosamine 6-phosphate + H2O -> D-Fructose 6-phosphate + Ammonium | cytosol | 3.5.99.6 | U9I_RS15150 | -
Glutamine-Fructose-6-Phosphate Transaminase | D-Fructose 6-phosphate + L-glutamine -> D-Glucosamine 6-phosphate + L-glutamate | cytosol | 2.6.1.16 | 1158543.3.1585.peg | -
N-acetylmannosamine 6-phosphate epimerase | N-acetyl-D-mannosamine 6-phosphate(2-) <-> N-acetyl-D-glucosamine 6-phosphate(2-) | cytosol | 5.1.3.9 | U9I_RS08415 | -
N-Acetyl-D-Mannosamine Kinase | N-acetyl-D-mannosamine + ATP -> N-acetyl-D-mannosamine 6-phosphate(2-) + ADP + H+ | cytosol | 2.7.1.60 | U9I_RS10920 | -
UDP-N-Acetylglucosamine Diphosphorylase | N-Acetyl-D-glucosamine 1-phosphate + H+ + UTP -> Diphosphate + UDP-N-acetyl-alpha-D-glucosamine(2-) | cytosol | 2.7.7.23 | 1158543.3.922_5_4.peg | -
UDP-N-acetylglucosamine 2-epimerase | UDP-N-acetyl-alpha-D-glucosamine(2-) <-> UDP-N-acetyl-D-mannosamine | cytosol | 5.1.3.14 | - | -
beta-1,4-N-acetylmannosaminyltransferase | UDP-N-acetyl-D-mannosamine + Undecaprenyl diphospho N-acetyl-glucosamine <-> N-Acetyl-beta-D-mannosaminyl-1,4-N-acetyl-D- glucosaminyldiphosphoundecaprenol + H+ + UDP | cytosol | 2.4.1.187 | - | -
UDP-N-Acetylglucosamine 4-Epimerase | UDP-N-acetyl-alpha-D-glucosamine(2-) <-> UDP-N-acetyl-D-galactosamine(2-) | cytosol | 5.1.3.7 | U9I_RS09510 or U9I_RS12430 | -
UDP-N-acetylglucosamine 1-carboxyvinyltransferase (EC 2.5.1.7) | Phosphoenolpyruvate + UDP-N-acetyl-alpha-D-glucosamine(2-) <-> phosphate + UDP-N-acetyl-3-O-(1-carboxyvinyl)-D-glucosamine | cytosol | 2.5.1.7 | U9I_RS10940 or U9I_RS13355 | -

Subsystem: Aminosugar metabolism